17_03182016 (cdanielmachado/kefir_paper): Nucleotide Metabolism
Organism: an organism or community that the file does not name
5 reactions and 4 genes.
The model file names no subsystems; reactions are grouped by the subsystem or pathway that their identifiers have in BiGG, VMH, KEGG or MetaCyc, so a group may be only a fragment of its pathway.

1. Adenylate kinase (Inorganic triphosphate), EC 2.7.4.3
   AMP + Inorganic triphosphate <=> ADP + Diphosphate  (cytosol)
   Genes: PROKKA_00430

2. Adenylate kinase (Inorganic triphosphate)
   AMP + Inorganic triphosphate <=> ADP + Diphosphate  (cytosol)

3. CTP synthase  NH3, EC 6.3.4.2
   ATP + Ammonium + UTP => ADP + CTP + 2 H+ + Phosphate  (cytosol)
   Genes: PROKKA_00321

4. Dihydoorotic acid dehydrogenase NAD
   (S)-Dihydroorotate + NAD+ => H+ + NADH + Orotate  (cytosol)
   Genes: PROKKA_01523 and PROKKA_01524

5. Deoxyuridine phosphorylase
   Deoxyuridine + Phosphate <=> 2-Deoxy-D-ribose 1-phosphate + Uracil  (cytosol)